One subsystem of Ochrobactrum_A_rhizosphaerae_MAG_01_testmultiplegenomes (TheMEMOLab/SalmonMicrobialGenomeAtlas_SMGA), a genome-scale metabolic model of an organism or community that the file does not name: 7 reactions and 4 genes.
The model file names no subsystems; reactions are grouped by the subsystem or pathway that their identifiers have in BiGG, VMH, KEGG or MetaCyc, so a group may be only a fragment of its pathway.

1. 2 5 Diamino 6 hydroxy 4 5 phosphoribosylamino pyrimidine 2 aminohydrolase, EC 3.5.4.26
   H2O + H+ + 2 5 Diamino 6 hydroxy 4 5 phosphoribosylamino pyrimidine => Ammonium + 5-Amino-6-(5'-phosphoribosylamino)uracil  (cytosol)
   Genes: Ochrobactrum_A_rhizosphaerae_MAG_01__testmultiplegenomes.RAST.CDS.3470

2. 5 amino 6 5 phosphoribitylaminouracil NADP plus 1 oxidoreductase, EC 1.1.1.193
   NADP+ + 5-Amino-6-(5'-phosphoribitylamino)uracil <=> H+ + NADPH + 5-Amino-6-(5'-phosphoribosylamino)uracil  (cytosol)
   Genes: Ochrobactrum_A_rhizosphaerae_MAG_01__testmultiplegenomes.RAST.CDS.3470

3. 2 5 diamino 6 ribitylamino 43H pyrimidinone 5 phosphate deaminase, EC 3.5.4.-
   H2O + H+ + 2,5-diamino-6-ribitylamino-4(3H)-pyrimidinone 5'-phosphate => Ammonium + 5-Amino-6-(5'-phosphoribitylamino)uracil  (cytosol)
   Genes: Ochrobactrum_A_rhizosphaerae_MAG_01__testmultiplegenomes.RAST.CDS.3470

4. 6 7 Dimethyl 8 1 D ribityllumazine 6 7 dimethyl 8 1 D ribityllumazine 2 3 butanediyltransferase, EC 2.5.1.9
   H+ + 2 6,7-Dimethyl-8-(1-D-ribityl)lumazine => Riboflavin + 4-(1-D-Ribitylamino)-5-aminouracil  (cytosol)
   Genes: Ochrobactrum_A_rhizosphaerae_MAG_01__testmultiplegenomes.RAST.CDS.3469

5. 5 amino 6 D ribitylaminouracil butanedionetransferase, EC 2.5.1.78
   4-(1-D-Ribitylamino)-5-aminouracil + 3,4-dihydroxy-2-butanone 4-phosphate => 2 H2O + H+ + Phosphate + 6,7-Dimethyl-8-(1-D-ribityl)lumazine  (cytosol)
   Genes: Ochrobactrum_A_rhizosphaerae_MAG_01__testmultiplegenomes.RAST.CDS.3468

6. ATP riboflavin 5 phosphotransferase, EC 2.7.1.26
   ATP + Riboflavin <=> H+ + ADP + FMN  (cytosol)
   Genes: Ochrobactrum_A_rhizosphaerae_MAG_01__testmultiplegenomes.RAST.CDS.1683

7. ATP FMN adenylyltransferase, EC 2.7.7.2
   ATP + FMN => Diphosphate + FAD  (cytosol)
   Genes: Ochrobactrum_A_rhizosphaerae_MAG_01__testmultiplegenomes.RAST.CDS.1683

Genes: Ochrobactrum_A_rhizosphaerae_MAG_01__testmultiplegenomes.RAST.CDS.3469, Ochrobactrum_A_rhizosphaerae_MAG_01__testmultiplegenomes.RAST.CDS.1683, Ochrobactrum_A_rhizosphaerae_MAG_01__testmultiplegenomes.RAST.CDS.3470, Ochrobactrum_A_rhizosphaerae_MAG_01__testmultiplegenomes.RAST.CDS.3468

Subsystem: Riboflavin metabolism